Cell wall biosynthesis in Brevibacillus brevis NBRC 100599
Subsystem of AGORA2 Brevibacillus brevis NBRC 100599, a genome-scale metabolic model of Brevibacillus brevis NBRC 100599, version 2.01. It holds 53 reactions and 32 genes.

1. R07384
   CMP + 2 H+ + Plasmenylethanolamine ⇌ 1-Alkenyl-2-acylglycerol + CDP-ethanolamine(1-)  (cytosol)
   Genes: g.1051.peg.3491

2. CDP-glycerol polyglycerophosphate glycerophosphotransferase
   N-Acetyl-beta-D-mannosaminyl-1,4-N-acetyl-D- glucosaminyldiphosphoundecaprenol + 45 CDPglycerol ⇌ 45 CMP + 45 H+ + Prenol-45n teichoic acid  (cytosol)

3. D-alanine-polyphosphoribitol ligase
   45 D-alanine + 45 ATP + Prenol-45n teichoic acid → 45 AMP + 45 H2O + 45 Diphosphate + Prenol-45n teichoic acid-alanine substituted  (cytosol)

4. Teichoic acid D-alanine substituted export
   Peptidoglycan polymer (n-1 subunits) + Prenol-45n teichoic acid-alanine substituted ⇌ glycerol teichoic acid (n=45), linked, D-ala substituted + Undecaprenyl phosphate  (cytosol)

5. UDP-N-acetylglucosamine:undecaprenylphosphate N-acetylglucosamine -1-phosphate transferase, EC 2.7.8.33
   UDP-N-acetyl-alpha-D-glucosamine(2-) + Undecaprenyl phosphate → UMP + Undecaprenyl diphospho N-acetyl-glucosamine  (cytosol)
   Genes: g.1051.peg.4804 or g.1051.peg.3940 or g.1051.peg.5114

6. Minor teichoic acid synthesis (n=30)
   H2O + 30 UDP-N-acetyl-D-galactosamine(2-) + 30 UDPglucose ⇌ minor teichoic acid (acetylgalactosamine glucose phosphate, n=30) + 30 UDP + 30 UMP  (cytosol)

7. phospho-N-acetylmuramoyl-pentapeptide-transferase (gamma-glutamate), EC 2.7.8.13
   UDP-N-acetylmuramoyl-L-alanyl-gamma-D-glutamyl-L-lysyl-D-alanyl-D-alanine + Undecaprenyl phosphate → Undecaprenyl-diphospho-N-acetylmuramoyl-L-alanyl-gamma-D-glutamyl-L-lysyl-D-alanyl-D-alanine + UMP  (cytosol)
   Genes: g.1051.peg.3491

8. UDP-N-acetylglucosamine-N-acetylmuramyl-(pentapeptide)pyrophosphoryl-undecaprenol N-acetylglucosamine transferase, EC 2.4.1.227
   Undecaprenyl-diphospho-N-acetylmuramoyl-L-alanyl-gamma-D-glutamyl-L-lysyl-D-alanyl-D-alanine + UDP-N-acetyl-alpha-D-glucosamine(2-) → H+ + Undecaprenyl-diphospho-N-acetylmuramoyl-(N-acetylglucosamine)-L-alanyl-gamma-D-glutamyl-L-lysyl-D-alanyl-D-alanine + UDP  (cytosol)
   Genes: g.1051.peg.1196 or g.1051.peg.3403

9. glutamine synthetase (uaaGgla), EC 6.3.1.2
   ATP + Ammonium + Undecaprenyl-diphospho-N-acetylmuramoyl-(N-acetylglucosamine)-L-alanyl-gamma-D-glutamyl-L-lysyl-D-alanyl-D-alanine → ADP + H+ + phosphate + Undecaprenyl-diphospho-N-acetylmuramoyl-(N-acetylglucosamine)-L-alanyl-D-isoglutaminyl-L-lysyl-D-alanyl-D-alanine  (cytosol)
   Genes: g.1051.peg.2354 or g.1051.peg.4087

10. phospho-N-acetylmuramoyl-pentapeptide-transferase (meso-2,6-diaminopimelate), EC 2.7.8.13
   Undecaprenyl phosphate + UDP-N-acetylmuramoyl-L-alanyl-D-glutamyl-meso-2,6-diaminopimeloyl-D-alanyl-D-alanine → Undecaprenyl-diphospho-N-acetylmuramoyl-L-alanyl-D-glutamyl-meso-2,6-diaminopimeloyl-D-alanyl-D-alanine + UMP  (cytosol)
   Genes: g.1051.peg.3491

11. UDP-N-acetylglucosamine-N-acetylmuramyl-(pentapeptide)pyrophosphoryl-undecaprenol N-acetylglucosamine transferase, EC 2.4.1.227
   UDP-N-acetyl-alpha-D-glucosamine(2-) + Undecaprenyl-diphospho-N-acetylmuramoyl-L-alanyl-D-glutamyl-meso-2,6-diaminopimeloyl-D-alanyl-D-alanine → H+ + Undecaprenyl-diphospho-N-acetylmuramoyl-(N-acetylglucosamine)-L-ala-D-glu-meso-2,6-diaminopimeloyl-D-ala-D-ala + UDP  (cytosol)
   Genes: g.1051.peg.3403 or g.1051.peg.1196

12. glutamine synthetase (uaagmda), EC 6.3.1.2
   ATP + Ammonium + Undecaprenyl-diphospho-N-acetylmuramoyl-(N-acetylglucosamine)-L-ala-D-glu-meso-2,6-diaminopimeloyl-D-ala-D-ala → ADP + H+ + phosphate + Undecaprenyl-diphospho-N-acetylmuramoyl-(N-acetylglucosamine)-L-alanyl-D-glutaminyl-meso-2,6-diaminopimeloyl-D-alanyl-D-alanine  (cytosol)
   Genes: g.1051.peg.2354 or g.1051.peg.4087

13. Peptidoglycan subunit synthesis
   Peptidoglycan polymer (n-1 subunits) + H+ + Undecaprenyl-diphospho-N-acetylmuramoyl-(N-acetylglucosamine)-L-ala-D-glu-meso-2,6-diaminopimeloyl-D-ala-D-ala → Peptidoglycan polymer (n subunits) + CO2 + Undecaprenyl diphosphate  (cytosol)
   Genes: g.1051.peg.3082 or g.1051.peg.4155 or g.1051.peg.1620 or g.1051.peg.3022

14. undecaprenyl-diphosphatase, EC 3.6.1.27
   H2O + Undecaprenyl diphosphate → H+ + phosphate + Undecaprenyl phosphate  (cytosol)
   Genes: g.1051.peg.5414 or g.1051.peg.5840

15. Teichoic acid glucose substituted export
   Peptidoglycan polymer (n-1 subunits) + Prenol-45n teichoic acid-glucose substituted ⇌ glycerol teichoic acid (n=45), linked, glucose substituted + Undecaprenyl phosphate  (cytosol)

16. Teichoic acid unsubstituted export
   Peptidoglycan polymer (n-1 subunits) + Prenol-45n teichoic acid ⇌ glycerol teichoic acid (n=45), linked, unsubstituted + Undecaprenyl phosphate  (cytosol)

17. Polyglycerol-phosphate alpha-glucosyltransferase
   Prenol-45n teichoic acid + 45 UDPglucose ⇌ 45 H+ + Prenol-45n teichoic acid-glucose substituted + 45 UDP  (cytosol)

18. Ethanolamine ammonia-lyase, EC 4.3.1.7
   Ethanolamine → Acetaldehyde + Ammonium  (cytosol)
   Genes: (g.1051.peg.1193 or g.1051.peg.5147) or (g.1051.peg.1185 or g.1051.peg.5086) or g.1051.peg.4395

19. glucosamine-1-phosphate N-acetyltransferase, EC 2.3.1.157
   Acetyl-CoA + D-Glucosamine 1-phosphate → N-Acetyl-D-glucosamine 1-phosphate + CoA + H+  (cytosol)
   Genes: 358681.3.103_5_4.peg or 358681.3.1351_5_4.peg

20. glutamine synthetase (uaaAgld), EC 6.3.1.2
   ATP + Ammonium + Undecaprenyl-diphospho-N-acetylmuramoyl-(N-acetylglucosamine)-L-alanyl-D-glutamyl-L-lysyl-D-alanyl-D-alanine → ADP + H+ + phosphate + Undecaprenyl-diphospho-N-acetylmuramoyl-(N-acetylglucosamine)-L-alanyl-D-glutaminyl-L-lysyl-D-alanyl-D-alanine  (cytosol)
   Genes: g.1051.peg.2354 or g.1051.peg.4087

21. Hexadecanoyl(palmitoyl)-glycerol-3-phosphate O-acyltransferase
   Glycerol 3-phosphate + fa6coa,Iso-C16:0 CoA Isohexadecanoyl-CoA ⇌ 1-hexadecanoyl-sn-glycerol 3-phosphate + CoA  (cytosol)
   Genes: g.1051.peg.1049 and g.1051.peg.2095

22. isoheptadecanoyl-UDP-glucosyltransferase (monoglucosyl)
   1,2-Diisoheptadecanoyl-sn-glycerol + UDPglucose ⇌ H+ + Monoglucosyl-1,2 diisoheptadecanoylglycerol + UDP  (cytosol)

23. isoheptadecanoyl-UDP-glucosyltransferase (diglucosyl)
   Monoglucosyl-1,2 diisoheptadecanoylglycerol + UDPglucose ⇌ Diglucosyl-1,2 diisoheptadecanoylglycerol + H+ + UDP  (cytosol)

24. isoheptadecanoyl-lipoteichoic acid synthesis (n=24), linked, unsubstituted, EC 2.7.8.12
   24 CDPglycerol + Diglucosyl-1,2 diisoheptadecanoylglycerol ⇌ 24 CMP + 24 H+ + Isoheptadecanoyllipoteichoic acid (n=24), linked, unsubstituted  (cytosol)

25. Isoheptadecanoyl-lipoteichoic acid synthesis n=24 linked glucose substituted
   Isoheptadecanoyllipoteichoic acid (n=24), linked, unsubstituted + 24 UDPglucose ⇌ 24 H+ + Isoheptadecanoyllipoteichoic acid (n=24), linked, glucose substituted + 24 UDP  (cytosol)

26. Isoheptadecanoyl-lipoteichoic acid synthesis n=24 unlinked D-alanine substituted
   24 D-alanine + 24 ATP + Isoheptadecanoyllipoteichoic acid (n=24), linked, unsubstituted → 24 AMP + 24 H2O + Isoheptadecanoyllipoteichoic acid (n=24), linked, D-alanine substituted + 24 Diphosphate  (cytosol)

27. isoheptadecanoyl-lipoteichoic acid synthesis (n=24), linked, N-acetylglucosamine substituted, EC 2.7.8.-
   Isoheptadecanoyllipoteichoic acid (n=24), linked, unsubstituted + 24 UDP-N-acetyl-alpha-D-glucosamine(2-) ⇌ 24 H+ + Isoheptadecanoyllipoteichoic acid (n=24), linked, N-acetyl-D-glucosamine + 24 UDP  (cytosol)
   Genes: g.1051.peg.5114 or g.1051.peg.3940 or g.1051.peg.4804

28. phosphoglucosamine mutase, EC 5.4.2.10
   D-Glucosamine 1-phosphate ⇌ D-Glucosamine 6-phosphate  (cytosol)
   Genes: 358681.3.273_3.peg or 358681.3.3753_3.peg

29. Stearoyl-glycerol-3-phosphate O-acyltransferase
   Glycerol 3-phosphate + Stearoyl-CoA (n-C18:0CoA) → 1-octadecanoyl-sn-glycerol 3-phosphate + CoA  (cytosol)
   Genes: g.1051.peg.1049 and g.1051.peg.2095

30. Stearoyl-UDP-glucosyltransferase monoglucosyl
   1,2-Diacyl-sn-glycerol (dioctadecanoyl, n-C18:0) + UDPglucose → H+ + Monoglucosyl-1,2 distearoylglycerol + UDP  (cytosol)

31. Stearoyl-UDP-glucosyltransferase diglucosyl
   Monoglucosyl-1,2 distearoylglycerol + UDPglucose → Diglucosyl-1,2 distearoylglycerol + H+ + UDP  (cytosol)

32. stearoyl-lipoteichoic acid synthesis (n=24), linked, unsubstituted, EC 2.7.8.12
   24 CDPglycerol + Diglucosyl-1,2 distearoylglycerol ⇌ 24 CMP + 24 H+ + Stearoyllipoteichoic acid (n=24), linked, unsubstituted  (cytosol)

33. Stearoyl-lipoteichoic acsd synthesis n=24 linked glucose substituted
   Stearoyllipoteichoic acid (n=24), linked, unsubstituted + 24 UDPglucose ⇌ 24 H+ + Stearoyllipoteichoic acid (n=24), linked, glucose substituted + 24 UDP  (cytosol)

34. Stearoyl-lipoteichoic acid synthesis n=24 unlinked D-alanine substituted
   24 D-alanine + 24 ATP + Stearoyllipoteichoic acid (n=24), linked, unsubstituted → 24 AMP + 24 H2O + 24 Diphosphate + Stearoyllipoteichoic acid (n=24), linked, D-alanine substituted  (cytosol)

35. stearoyl-lipoteichoic acid synthesis (n=24), linked, N-acetylglucosamine substituted, EC 2.7.8.-
   Stearoyllipoteichoic acid (n=24), linked, unsubstituted + 24 UDP-N-acetyl-alpha-D-glucosamine(2-) ⇌ 24 H+ + Stearoyllipoteichoic acid (n=24), linked, N-acetyl-D-glucosamine + 24 UDP  (cytosol)
   Genes: g.1051.peg.5114 or g.1051.peg.4804 or g.1051.peg.3940

36. Tetradecanoyl-CoA(myristoyl)-glycerol-3-phosphate O-acyltransferase
   Glycerol 3-phosphate + Tetradecanoyl-CoA (n-C14:0CoA) ⇌ 1-tetradecanoyl-sn-glycerol 3-phosphate + CoA  (cytosol)
   Genes: g.1051.peg.1049 and g.1051.peg.2095

37. anteisoheptadecanoyl-lipoteichoic acid synthesis (n=24), linked, unsubstituted, EC 2.7.8.12
   24 CDPglycerol + Diglucosyl-1,2 dianteisoheptadecanoylglycerol ⇌ Anteisoheptadecanoyllipoteichoic acid (n=24), linked, unsubstituted + 24 CMP + 24 H+  (cytosol)

38. Anteisoheptadecanoyl-lipoteichoic acid synthesis n=24 linked glucose substituted
   Anteisoheptadecanoyllipoteichoic acid (n=24), linked, unsubstituted + 24 UDPglucose ⇌ Anteisoheptadecanoyllipoteichoic acid (n=24), linked, glucose substituted + 24 H+ + 24 UDP  (cytosol)

39. Anteisoheptadecanoyl-lipoteichoic acid synthesis n=24 unlinked D-alanine substituted
   Anteisoheptadecanoyllipoteichoic acid (n=24), linked, unsubstituted + 24 D-alanine + 24 ATP → Anteisoheptadecanoyllipoteichoic acid (n=24), linked, D-alanine substituted + 24 AMP + 24 H2O + 24 Diphosphate  (cytosol)

40. anteisoheptadecanoyl-lipoteichoic acid synthesis (n=24), linked, N-acetylglucosamine substituted, EC 2.7.8.-
   Anteisoheptadecanoyllipoteichoic acid (n=24), linked, unsubstituted + 24 UDP-N-acetyl-alpha-D-glucosamine(2-) ⇌ Anteisoheptadecanoyllipoteichoic acid (n=24), linked, N-acetyl-D-glucosamine + 24 H+ + 24 UDP  (cytosol)
   Genes: g.1051.peg.5114 or g.1051.peg.4804 or g.1051.peg.3940

41. myristoyl-lipoteichoic acid synthesis (n=24), linked, N-acetylglucosamine substituted, EC 2.7.8.-
   Myristoyllipoteichoic acid (n=24), linked, unsubstituted + 24 UDP-N-acetyl-alpha-D-glucosamine(2-) ⇌ 24 H+ + Myristoyllipoteichoic acid (n=24), linked, N-acetyl-D-glucosamine + 24 UDP  (cytosol)
   Genes: g.1051.peg.3940 or g.1051.peg.4804 or g.1051.peg.5114

42. palmitoyl-lipoteichoic acid synthesis (n=24), linked, N-acetylglucosamine substituted, EC 2.7.8.-
   Palmitoyllipoteichoic acid (n=24), linked, unsubstituted + 24 UDP-N-acetyl-alpha-D-glucosamine(2-) ⇌ 24 H+ + Palmitoyllipoteichoic acid (n=24), linked, N-acetyl-D-glucosamine + 24 UDP  (cytosol)
   Genes: g.1051.peg.5114 or g.1051.peg.4804 or g.1051.peg.3940

43. anteisopentadecanoyl-lipoteichoic acid synthesis (n=24), linked, N-acetylglucosamine substituted, EC 2.7.8.-
   Anteisopentadecanoyllipoteichoic acid (n=24), linked, unsubstituted + 24 UDP-N-acetyl-alpha-D-glucosamine(2-) ⇌ Anteisopentadecanoyllipoteichoic acid (n=24), linked, N-acetyl-D-glucosamine + 24 H+ + 24 UDP  (cytosol)
   Genes: g.1051.peg.4804 or g.1051.peg.3940 or g.1051.peg.5114

44. isotetradecanoyl-lipoteichoic acid synthesis (n=24), linked, N-acetylglucosamine substituted, EC 2.7.8.-
   Isotetradecanoyllipoteichoic acid (n=24), linked, unsubstituted + 24 UDP-N-acetyl-alpha-D-glucosamine(2-) ⇌ 24 H+ + Isotetradecanoyllipoteichoic acid (n=24), linked, N-acetyl-D-glucosamine + 24 UDP  (cytosol)
   Genes: g.1051.peg.5114 or g.1051.peg.4804 or g.1051.peg.3940

45. isopentadecanoyl-lipoteichoic acid synthesis (n=24), linked, N-acetylglucosamine substituted, EC 2.7.8.-
   Isopentadecanoyllipoteichoic acid (n=24), linked, unsubstituted + 24 UDP-N-acetyl-alpha-D-glucosamine(2-) ⇌ 24 H+ + Isopentadecanoyllipoteichoic acid (n=24), linked, N-acetyl-D-glucosamine + 24 UDP  (cytosol)
   Genes: g.1051.peg.5114 or g.1051.peg.3940 or g.1051.peg.4804

46. isohexadecanoyl-lipoteichoic acid synthesis (n=24), linked, N-acetylglucosamine substituted, EC 2.7.8.-
   Isohexadecanoyllipoteichoic acid (n=24), linked, unsubstituted + 24 UDP-N-acetyl-alpha-D-glucosamine(2-) ⇌ 24 H+ + Isohexadecanoyllipoteichoic acid (n=24), linked, N-acetyl-D-glucosamine + 24 UDP  (cytosol)
   Genes: g.1051.peg.4804 or g.1051.peg.3940 or g.1051.peg.5114

47. UDP-N-acetylenolpyruvoylglucosamine reductase, EC 1.1.1.158
   H+ + NADPH + UDP-N-acetyl-3-O-(1-carboxyvinyl)-D-glucosamine → NADP+ + UDP-N-acetylmuramate  (cytosol)
   Genes: g.1051.peg.3254 or g.1051.peg.3059

48. UDP-N-acetylmuramoyl-L-alanine synthetase, EC 6.3.2.8
   L-alanine + ATP + UDP-N-acetylmuramate → ADP + H+ + phosphate + UDP-N-acetylmuramoyl-L-alanine  (cytosol)
   Genes: g.1051.peg.3

49. UDP-N-acetylmuramoyl-L-alanyl-D-glutamate synthetase, EC 6.3.2.9
   ATP + D-Glutamate + UDP-N-acetylmuramoyl-L-alanine → ADP + H+ + phosphate + UDP-N-acetylmuramoyl-L-alanyl-D-glutamate  (cytosol)
   Genes: g.1051.peg.3747

50. UDP-N-acetylmuramoyl-L-alanyl-D-glutamyl-meso-2,6-diaminopimelate synthetase, EC 6.3.2.13
   meso-2,6-Diaminoheptanedioate + ATP + UDP-N-acetylmuramoyl-L-alanyl-D-glutamate → ADP + H+ + phosphate + UDP-N-acetylmuramoyl-L-alanyl-D-gamma-glutamyl-meso-2,6-diaminopimelate  (cytosol)
   Genes: g.1051.peg.3882

51. UDP-N-acetylmuramoyl-L-alanyl-D-glutamyl-meso-2,6-diaminopimeloyl-D-alanyl-D-alanine synthetase, EC 6.3.2.15
   D-Alanyl-D-alanine + ATP + UDP-N-acetylmuramoyl-L-alanyl-D-gamma-glutamyl-meso-2,6-diaminopimelate → ADP + H+ + phosphate + UDP-N-acetylmuramoyl-L-alanyl-D-glutamyl-meso-2,6-diaminopimeloyl-D-alanyl-D-alanine  (cytosol)

52. Undecaprenyl diphosphate synthase, EC 2.5.1.31
   Farnesyl diphosphate + 8 Isopentenyl diphosphate → 8 Diphosphate + Undecaprenyl diphosphate  (cytosol)
   Genes: g.1051.peg.2325

53. URFGTT, EC 2.1.1.-
   2-Octaprenyl-6-methoxy-1,4-benzoquinone + S-Adenosyl-L-methionine → 2-Octaprenyl-3-methyl-6-methoxy-1,4-benzoquinone + S-Adenosyl-L-homocysteine + H+  (cytosol)
   Genes: 358681.3.2447_13.peg